Glyoxylate and dicarboxylate metabolism in Kocuria rhizophila DC2201
Subsystem of AGORA2 Kocuria rhizophila DC2201, a genome-scale metabolic model of Kocuria rhizophila DC2201, version 2.01. It holds 9 reactions and 11 genes.
Reactions are grouped by the subsystem they have in other AGORA2 strains.

reaction | equation | compartment | EC | gene rule | PMID
FDH: Formate Dehydrogenase | Formate + Nicotinamide adenine dinucleotide → Carbon dioxide + Nicotinamide adenine dinucleotide - reduced | cytoplasm | 1.2.1.2 | g.1142.peg.2341 or g.1142.peg.2191 or g.1142.peg.1651 | -
GCALDL: Glycoaldehyde:CO2 ligase | Carbon dioxide + glycolaldehyde → proton + 3-hydroxypyruvate | cytoplasm | 4.1.1.40 | g.1142.peg.1264 or g.1142.peg.1406 | -
HPYRI: hydroxypyruvate isomerase | 3-hydroxypyruvate ⇌ 2-Hydroxy-3-oxopropanoate | cytoplasm | 5.3.1.22 | g.1142.peg.1707 | -
TRSAR: tartronate semialdehyde reductase irreversible | 2-Hydroxy-3-oxopropanoate + proton + Nicotinamide adenine dinucleotide - reduced → D-glycerate + Nicotinamide adenine dinucleotide | cytoplasm | - | g.1142.peg.2105 or g.1142.peg.2105 | -
TRSARry: tartronate semialdehyde reductase, NADP | 2-Hydroxy-3-oxopropanoate + proton + Nicotinamide adenine dinucleotide phosphate - reduced ⇌ D-glycerate + Nicotinamide adenine dinucleotide phosphate | cytoplasm | 1.1.1.60 | g.1142.peg.2105 or g.1142.peg.2105 | -
GLXS: Glyoxylate synthase, reversible | Coenzyme A + proton + L-malate ⇌ Acetyl-CoA + glyoxylate + Water | cytoplasm | 2.3.3.9 | 378753.5.1992_44.peg | -
GLXO1: Glyoxylate Oxidase | glyoxylate + Water + Nicotinamide adenine dinucleotide → 2 proton + Nicotinamide adenine dinucleotide - reduced + oxalate(2-) | cytoplasm | - | g.1142.peg.279 or g.1142.peg.1386 | -
LCARS: lacaldehyde reductase (S-propane-1,2-diol forming) | proton + (S)-lactaldehyde + Nicotinamide adenine dinucleotide - reduced ⇌ (S)-propane-1,2-diol + Nicotinamide adenine dinucleotide | cytoplasm | 1.1.1.77 | - | -
PGLYCP: Phosphoglycolate Phosphatase | 2-phosphonatoglycolate(3-) + Water → glycolate + hydrogenphosphate | cytoplasm | 3.1.3.18 | g.1142.peg.793 | -